matlab_r5 (LabFisUFV/lista-GEM): Steroid biosynthesis
Organism: Rhodotorula toruloides
31 reactions and 16 genes.

1. acyl-CoA:sterol acyltransferase (oleoyl-CoA:episterol), ER membrane, EC 2.3.1.26
   oleoyl-CoA + episterol <=> coenzyme A + episteryl oleate  (endoplasmic reticulum membrane)
   Genes: RHTO_00726
   Note: Included by getModelFromHomology

2. acyl-CoA:sterol acyltransferase (oleoyl-CoA:ergosterol), ER membrane, EC 2.3.1.26
   oleoyl-CoA + ergosterol <=> coenzyme A + ergosteryl oleate  (endoplasmic reticulum membrane)
   Genes: RHTO_00726
   Note: Included by getModelFromHomology

3. acyl-CoA:sterol acyltransferase (oleoyl-CoA:fecosterol), ER membrane, EC 2.3.1.26
   oleoyl-CoA + fecosterol <=> coenzyme A + fecosteryl oleate  (endoplasmic reticulum membrane)
   Genes: RHTO_00726
   Note: Included by getModelFromHomology

4. acyl-CoA:sterol acyltransferase (oleoyl-CoA:lanosterol), ER membrane, EC 2.3.1.26
   oleoyl-CoA + lanosterol <=> coenzyme A + lanosteryl oleate  (endoplasmic reticulum membrane)
   Genes: RHTO_00726
   Note: Included by getModelFromHomology

5. acyl-CoA:sterol acyltransferase (oleoyl-CoA:zymosterol), ER membrane, EC 2.3.1.26
   oleoyl-CoA + zymosterol <=> coenzyme A + zymosteryl oleate  (endoplasmic reticulum membrane)
   Genes: RHTO_00726
   Note: Included by getModelFromHomology

6. acyl-CoA:sterol acyltransferase (palmitoleoyl-CoA:episterol), ER membrane, EC 2.3.1.26
   palmitoleoyl-CoA(4-) + episterol <=> coenzyme A + episteryl palmitoleate  (endoplasmic reticulum membrane)
   Genes: RHTO_00726
   Note: Included by getModelFromHomology

7. acyl-CoA:sterol acyltransferase (palmitoleoyl-CoA:ergosterol), ER membrane, EC 2.3.1.26
   palmitoleoyl-CoA(4-) + ergosterol <=> coenzyme A + ergosteryl palmitoleate  (endoplasmic reticulum membrane)
   Genes: RHTO_00726
   Note: Included by getModelFromHomology

8. acyl-CoA:sterol acyltransferase (palmitoleoyl-CoA:fecosterol), ER membrane, EC 2.3.1.26
   palmitoleoyl-CoA(4-) + fecosterol <=> coenzyme A + fecosteryl palmitoleate  (endoplasmic reticulum membrane)
   Genes: RHTO_00726
   Note: Included by getModelFromHomology

9. acyl-CoA:sterol acyltransferase (palmitoleoyl-CoA:lanosterol), ER membrane, EC 2.3.1.26
   palmitoleoyl-CoA(4-) + lanosterol <=> coenzyme A + lanosteryl palmitoleate  (endoplasmic reticulum membrane)
   Genes: RHTO_00726
   Note: Included by getModelFromHomology

10. acyl-CoA:sterol acyltransferase (palmitoleoyl-CoA:zymosterol), ER membrane, EC 2.3.1.26
   palmitoleoyl-CoA(4-) + zymosterol <=> coenzyme A + zymosteryl palmitoleate  (endoplasmic reticulum membrane)
   Genes: RHTO_00726
   Note: Included by getModelFromHomology

11. C-s24 sterol reductase, EC 1.3.1.71
   ergosta-5,7,22,24(28)-tetraen-3beta-ol + H+ + NADPH => ergosterol + NADP(+)  (endoplasmic reticulum)
   Genes: RHTO_07628
   Note: Included by getModelFromHomology

12. lanosterol synthase, EC 5.4.99.7
   (S)-2,3-epoxysqualene => lanosterol  (cytoplasm)
   Genes: RHTO_04192
   Note: Included by getModelFromHomology

13. cytochrome P450 lanosterol 14-alpha-demethylase (NADP), EC 1.14.13.70, 1.6.2.4
   2 H+ + lanosterol + 3 NADPH + 3 oxygen => 4,4-dimethyl-5alpha-cholesta-8,14,24-trien-3beta-ol + formate + 4 H2O + 3 NADP(+)  (cytoplasm)
   Genes: RHTO_03865 and RHTO_06309
   Note: Included by getModelFromHomology

14. C-14 sterol reductase, EC 1.3.1.70
   4,4-dimethyl-5alpha-cholesta-8,14,24-trien-3beta-ol + H+ + NADPH => 14-demethyllanosterol + NADP(+)  (cytoplasm)
   Genes: RHTO_02033
   Note: Included by getModelFromHomology

15. C-4 sterol methyl oxidase (4,4-dimethylzymosterol), EC 1.14.13.72
   14-demethyllanosterol + 3 H+ + 3 NADPH + 3 oxygen => 4beta-methylzymosterol-4alpha-carboxylic acid + 4 H2O + 3 NADP(+)  (cytoplasm)
   Genes: RHTO_02642
   Note: Included by getModelFromHomology

16. C-3 sterol dehydrogenase (4-methylzymosterol), EC 1.1.1.170
   4beta-methylzymosterol-4alpha-carboxylic acid + NAD => 3-dehydro-4-methylzymosterol + carbon dioxide + H+ + NADH  (cytoplasm)
   Genes: RHTO_05176
   Note: Included by getModelFromHomology

17. C-3 sterol keto reductase (4-methylzymosterol), EC 1.1.1.270
   3-dehydro-4-methylzymosterol + H+ + NADPH => 4alpha-methylzymosterol + NADP(+)  (cytoplasm)
   Genes: RHTO_07171
   Note: Identified by MENECO to produce biomass components

18. C-4 methyl sterol oxidase, EC 1.14.13.72
   4alpha-methylzymosterol + H+ + NADPH + oxygen => H2O + NADP(+) + zymosterol intermediate 1a  (cytoplasm)
   Genes: RHTO_02642
   Note: Included by getModelFromHomology

19. C-3 sterol dehydrogenase, EC 1.1.1.170
   NADP(+) + zymosterol intermediate 1c => carbon dioxide + H+ + NADPH + zymosterol intermediate 2  (cytoplasm)
   Genes: RHTO_05176
   Note: Included by getModelFromHomology

20. C-3 sterol keto reductase (zymosterol), EC 1.1.1.270
   H+ + NADPH + zymosterol intermediate 2 => NADP(+) + zymosterol  (cytoplasm)
   Genes: RHTO_07171
   Note: Identified by MENECO to produce biomass components

21. S-adenosyl-methionine delta-24-sterol-c-methyltransferase, EC 2.1.1.41
   S-adenosyl-L-methionine + zymosterol => fecosterol + H+ + S-adenosyl-L-homocysteine  (cytoplasm)
   Genes: RHTO_00856
   Note: Included by getModelFromHomology

22. C-8 sterol isomerase, EC 5.-.-.-
   fecosterol => episterol  (cytoplasm)
   Genes: RHTO_02709
   Note: Included by getModelFromHomology

23. C-5 sterol desaturase, EC 1.14.19.20
   episterol + H+ + NADPH + oxygen => ergosta-5,7,24(28)-trien-3beta-ol + 2 H2O + NADP(+)  (cytoplasm)
   Genes: RHTO_05229
   Note: Included by getModelFromHomology

24. C-22 sterol desaturase (NADP), EC 1.14.19.41
   ergosta-5,7,24(28)-trien-3beta-ol + H+ + NADPH + oxygen => ergosta-5,7,22,24(28)-tetraen-3beta-ol + 2 H2O + NADP(+)  (cytoplasm)
   Genes: RHTO_01252
   Note: Included by getModelFromHomology

25. C-4 methyl sterol oxidase, EC 1.14.13.72
   H+ + NADPH + oxygen + zymosterol intermediate 1a => 2 H2O + NADP(+) + zymosterol intermediate 1b  (cytoplasm)
   Genes: RHTO_02642
   Note: Included by getModelFromHomology

26. C-4 methyl sterol oxidase, EC 1.14.13.72
   H+ + NADPH + oxygen + zymosterol intermediate 1b => H2O + NADP(+) + zymosterol intermediate 1c  (cytoplasm)
   Genes: RHTO_02642
   Note: Included by getModelFromHomology

27. squalene epoxidase (NAD), EC 1.14.14.17
   H+ + NADH + oxygen + squalene => (S)-2,3-epoxysqualene + H2O + NAD  (endoplasmic reticulum)
   Genes: RHTO_01745
   Note: Included by getModelFromHomology

28. squalene epoxidase (NADP), EC 1.14.14.17
   H+ + NADPH + oxygen + squalene => (S)-2,3-epoxysqualene + H2O + NADP(+)  (endoplasmic reticulum)
   Genes: RHTO_01745
   Note: Included by getModelFromHomology

29. squalene synthase, EC 2.5.1.21
   2 farnesyl diphosphate + H+ + NADPH => 2 diphosphate + NADP(+) + squalene  (cytoplasm)
   Genes: RHTO_02590
   Note: Included by getModelFromHomology

30. ergosteryl ester hydrolase (16:1), lipid particle, EC 3.1.1.13
   ergosteryl palmitoleate + H2O => ergosterol + H+ + palmitoleate  (lipid particle)
   Genes: RHTO_01062
   Note: Included by getModelFromHomology

31. ergosteryl ester hydrolase (18:1), lipid particle, EC 3.1.1.13
   H2O + ergosteryl oleate => ergosterol + H+ + oleate  (lipid particle)
   Genes: RHTO_01062
   Note: Included by getModelFromHomology

Genes: RHTO_00726, RHTO_02033, RHTO_01252, RHTO_05176, RHTO_07171, RHTO_02642, RHTO_05229, RHTO_02709, RHTO_07628, RHTO_03865, RHTO_06309, RHTO_04192, RHTO_00856, RHTO_01745, RHTO_02590, RHTO_01062